One subsystem of 33043.0 (lanl/friendlyNets), a genome-scale metabolic model of Coprococcus eutactus: 9 reactions and 16 genes.
The model file names no subsystems; reactions are grouped by the subsystem or pathway that their identifiers have in BiGG, VMH, KEGG or MetaCyc, so a group may be only a fragment of its pathway.

reaction | equation | compartment | EC | gene rule | PMID
(S)-methylmalonyl-CoA carboxy-lyase (propanoyl-CoA-forming) | H+ + D-methylmalonyl-CoA -> CO2 + Propionyl-CoA | cytosol | 4.1.1.41, 4.1.1.94, 7.2.4.3 | NQ536_RS06150 [WP_004851109.1] or NQ536_RS06155 [WP_004851108.1] or NQ536_RS06135 [WP_044997993.1] | -
propanoyl-CoA:formate C-propanoyltransferase | CoA + 2-Oxobutyrate <-> Formate + Propionyl-CoA | cytosol | 2.3.1.-, 2.3.1.54 | pflB [WP_004854107.1] | -
propanoyl-CoA:phosphate propanoyltransferase | Phosphate + Propionyl-CoA <-> Propionyl phosphate + CoA | cytosol | 2.3.1.-, 2.3.1.222, 2.3.1.8 | pta [WP_022058972.1] | -
glycerone-phosphate phosphate-lyase (methylglyoxal-forming) | Glycerone-phosphate -> 2-Oxopropanal + Phosphate | cytosol | 4.2.3.3 | NQ536_RS12470 [WP_004850638.1] or NQ536_RS06485 [WP_004850983.1] | -
aldose reductase (methylglyoxal) | NADPH + H+ + 2-Oxopropanal <-> Acetol + NADP | cytosol | 1.1.1.- | NQ536_RS09885 [WP_004849460.1] | -
Propionyladenylate:CoA propionyltransferase | Propionyladenylate + CoA -> AMP + H+ + Propionyl-CoA | cytosol | 6.2.1.1, 6.2.1.17 | NQ536_RS00820 [WP_022059349.1] | -
Propane-1,2-diol:NAD+ oxidoreductase | 1,2-Propanediol + NAD <-> L-Lactaldehyde + NADH + H+ | cytosol | 1.1.1.77 | fucO [WP_004852530.1] | -
Acetoacetyl-CoA:acetate CoA-transferase | Acetate + Acetoacetyl-CoA <-> Acetyl-CoA + Acetoacetate | cytosol | 2.8.3.-, 2.8.3.8 | NQ536_RS11125 [WP_004849850.1] | -
2-oxobutanoate:ferredoxin 2-oxidoreductase (CoA-propanoylating) | CoA + 2-Oxobutyrate + 2 Oxidizedferredoxin -> CO2 + H+ + Propionyl-CoA + 2 Reducedferredoxin | cytosol | 1.2.7.1, 1.2.7.2 | NQ536_RS04420 [WP_044997663.1] or NQ536_RS04405 [WP_004848697.1] or NQ536_RS04415 [WP_004848700.1] or NQ536_RS04410 [WP_004848699.1] or NQ536_RS07460 [WP_004851288.1] | -

Genes: NQ536_RS06150, NQ536_RS06155, NQ536_RS06135, pflB, NQ536_RS12470, NQ536_RS06485, pta, NQ536_RS00820, fucO, NQ536_RS09885, NQ536_RS11125, NQ536_RS04420, NQ536_RS04405, NQ536_RS04415, NQ536_RS04410, NQ536_RS07460

Subsystem: Propanoate metabolism